Pyruvate metabolism in an organism or community that the file does not name
Subsystem of NbombycisCQ1 (maureencarey/paradigm), a genome-scale metabolic model of an organism or community that the file does not name. It holds 5 reactions and 2 genes.
The model file names no subsystems; reactions are grouped by the subsystem or pathway that their identifiers have in BiGG, VMH, KEGG or MetaCyc, so a group may be only a fragment of its pathway.

1. Acetyl-CoA synthetase, EC 6.2.1.1
   Acetate + ATP + Coenzyme A => Acetyl-CoA + AMP + Diphosphate  (cytosol)
   Genes: NBO_360g0002-t26_1-p1
   Rhea 23176, 23178; KEGG R00235; MetaNetX MNXR95413

2. Acetaldehyde dehydrogenase
   Acetyl-CoA + 2 H+ + 2 Nicotinamide adenine dinucleotide - reduced => Coenzyme A + Ethanol + 2 Nicotinamide adenine dinucleotide  (cytosol)
   MetaNetX MNXR95226

3. L LACD
   2 Ferricytochrome c + L-Lactate => 2 Ferrocytochrome c C42H53FeN8O6S2 + Pyruvate  (cytosol)
   MetaNetX MNXR101095

4. Pyruvate synthase
   Coenzyme A + 2 Flavodoxin semi oxidized + Pyruvate => Acetyl-CoA + CO2 + 2 Flavodoxin reduced + H+  (cytosol)
   Genes: NBO_327g0003-t26_1-p1
   MetaNetX MNXR103064

5. Pyruvate flavodoxin oxidoreductase, EC 1.2.7.-, 1.2.7.1
   Coenzyme A + Flavodoxin (oxidized) - obsolete + H+ + Pyruvate => Acetyl-CoA + CO2 + Flavodoxin (reduced) - obsolete  (cytosol)
   Genes: NBO_327g0003-t26_1-p1
   KEGG R10866; MetaNetX MNXR102515